Path2Models BMID000000140292: N-Glycan biosynthesis
Organism: Monodelphis domestica
34 reactions and 48 genes.
The model assigns no subsystems; reactions are grouped by the KEGG pathway of their KEGG reaction, so a group may be only a fragment of its pathway. Arrows are two-way because the pipeline did not curate directions.

- UDP + MNXM9264 <=> UDP-N-acetyl-alpha-D-glucosamine(2-) + MNXM9270 in the intracellular. MNXR59991_i (EC 2.4.1.155), encoded by MGAT5 or MGAT5B.
- UDP + MNXM9270 <=> MNXM4136 + UDP-N-acetyl-alpha-D-glucosamine(2-) in the intracellular. MNXR59988_i (EC 2.4.1.145), encoded by MGAT4A or MGAT4B.
- GDP-beta-L-fucose(2-) + MNXM4136 <=> GDP(2-) + MNXM9279 in the intracellular. MNXR59989_i (EC 2.4.1.68), encoded by LOC100012733 or FUT8.
- 2 UDP + MNXM9272 <=> 2 UDP-alpha-D-galactose + MNXM9279 in the intracellular. UDP-galactose:N-acetyl-beta-D-glucosaminylglycopeptide beta-1,4-galactosyltransferase (EC 2.4.1.38), encoded by B4GALT1 or 100028240 or B4GALT3 or B4GALT2.
- H(+) + GDP-alpha-D-mannose + Dolichyl phosphate <=> Dolichyl phosphate D-mannose + GDP(2-) in the intracellular. GDPmannose:dolichyl-phosphate O-beta-D-mannosyltransferase (EC 2.4.1.83), encoded by DPM3 or DPM2 or DPM1.
- Dolichyl phosphate + MNXM9273 <=> Dolichyl phosphate D-mannose + MNXM9265 in the intracellular. MNXR36298_i (EC 2.4.1.260), encoded by 100025057.
- Dolichyl phosphate + MNXM9265 <=> Dolichyl phosphate D-mannose + MNXM9262 in the intracellular. R06259_c (EC 2.4.1.259), encoded by ALG9.
- Dolichyl phosphate + MNXM9262 <=> Dolichyl phosphate D-mannose + (alpha-D-Mannosyl)4-beta-D-mannosyl-diacetylchitobiosyldiphosphodolichol in the intracellular. R06258_c (EC 2.4.1.258), encoded by ALG3.
- Dolichyl phosphate D-mannose + MNXM9273 <=> (alpha-D-Mannosyl)8-beta-D-mannosyl-diacetylchitobiosyldiphosphodolichol + Dolichyl phosphate in the intracellular. R06261_c (EC 2.4.1.261), encoded by ALG9.
- H2O + Dolichyl diphosphate <=> 2 H(+) + Dolichyl phosphate + phosphate in the intracellular. Dolichyl-diphosphate phosphohydrolase (EC 3.6.1.43), encoded by DOLPP1.
- UDP + Dolichyl beta-D-glucosyl phosphate <=> UDP-D-glucose(2-) + Dolichyl phosphate in the intracellular. UDPglucose:dolichyl-phosphate beta-D-glucosyltransferase (EC 2.4.1.117), encoded by ALG5.
- UDP-N-acetyl-alpha-D-glucosamine(2-) + Dolichyl phosphate <=> UMP(2-) + N-Acetyl-D-glucosaminyldiphosphodolichol in the intracellular. UDP-N-acetyl-D-glucosamine:dolichyl-phosphate N-acetyl-D-glucosamine phosphotransferase (EC 2.7.8.15), encoded by DPAGT1.
- H(+) + UDP + N,N'-Diacetylchitobiosyldiphosphodolichol <=> UDP-N-acetyl-alpha-D-glucosamine(2-) + N-Acetyl-D-glucosaminyldiphosphodolichol in the intracellular. UDP-N-acetyl-D-glucosamine:N-acetyl-D-glucosaminyl diphosphodolichol N-acetyl-D-glucosaminyltransferase (EC 2.4.1.141), encoded by ALG14 or LOC100012443 or LOC100619965.
- UDP-N-acetyl-alpha-D-glucosamine(2-) + MNXM9264 <=> MNXM13396 + UDP in the intracellular. MNXR59992_i (EC 2.4.1.201), encoded by MGAT4C.
- MNXM4136 + UDP-N-acetyl-alpha-D-glucosamine(2-) <=> MNXM13387 + UDP in the intracellular. MNXR59987_i (EC 2.4.1.144), encoded by MGAT3.
- UDP + MNXM4136 <=> UDP-N-acetyl-alpha-D-glucosamine(2-) + MNXM7900 in the intracellular. MNXR59986_i (EC 2.4.1.143), encoded by MGAT2.
- 2 H2O + MNXM9313 <=> 2 D-mannopyranose + MNXM7900 in the intracellular. R05984_c (EC 3.2.1.114), encoded by MAN2A1 or MAN2A2.
- 4 H2O + MNXM6479 <=> 4 D-mannopyranose + MNXM9328 in the intracellular. R05982_c (EC 3.2.1.113), encoded by MAN1A2 or MAN1B1 or MAN1A1 or MAN1C1.
- UDP + MNXM9313 <=> UDP-N-acetyl-alpha-D-glucosamine(2-) + MNXM9328 in the intracellular. R05983_c (EC 2.4.1.101), encoded by MGAT1.
- 2 H(+) + CDP + Dolichyl phosphate <=> CTP(3-) + Dolichol in the intracellular. CTP:dolichol O-phosphotransferase (EC 2.7.1.108), encoded by DOLK.
- H2O + Dolichyl phosphate <=> phosphate + Dolichol in the intracellular. dolichyl-phosphate phosphohydrolase (EC 3.1.3.51), encoded by DOLK.
- Dolichyl phosphate + MNXM9308 <=> Dolichyl beta-D-glucosyl phosphate + MNXM9258 in the intracellular. R06264_c (EC 2.4.1.-, 2.4.1.256), encoded by ALG10.
- Dolichyl phosphate + MNXM9258 <=> Dolichyl beta-D-glucosyl phosphate + MNXM9336 in the intracellular. R06263_c (EC 2.4.1.265), encoded by ALG8.
- H2O + Dolichyl beta-D-glucosyl phosphate <=> H(+) + D-glucopyranose + Dolichyl phosphate in the intracellular. Dolichyl-beta-D-glucosyl-phosphate dolichylphosphohydrolase (EC 3.1.4.48), encoded by ALG5.
- H2O + MNXM9298 <=> D-glucopyranose + MNXM9295 in the intracellular. MNXR16404_i (EC 3.2.1.84), encoded by GANAB.
- H2O + MNXM9295 <=> D-glucopyranose + MNXM6479 in the intracellular. MNXR16405_i (EC 3.2.1.84), encoded by GANAB.
- H2O + MNXM9288 <=> D-glucopyranose + MNXM9298 in the intracellular. MNXR16403_i (EC 3.2.1.106), encoded by MOGS.
- GDP-alpha-D-mannose + MNXM9326 <=> GDP(2-) + (alpha-D-Mannosyl)4-beta-D-mannosyl-diacetylchitobiosyldiphosphodolichol in the intracellular. glycosyl transferase family 1 protein (EC 2.4.1.131), encoded by ALG11.
- GDP(2-) + alpha-D-Mannosyl-beta-D-mannosyl-diacetylchitobiosyldiphosphodolichol <=> beta-D-Mannosyldiacetylchitobiosyldiphosphodolichol + GDP-alpha-D-mannose in the intracellular. GDPmannose:glycolipid 1,3-alpha-D-mannosyltransferase (EC 2.4.1.132), encoded by ALG2.
- GDP(2-) + beta-D-Mannosyldiacetylchitobiosyldiphosphodolichol <=> N,N'-Diacetylchitobiosyldiphosphodolichol + GDP-alpha-D-mannose in the intracellular. GDPmannose:chitobiosyldiphosphodolichol beta-D-mannosyltransferase (EC 2.4.1.142), encoded by ALG1.
- GDP-alpha-D-mannose + MNXM9296 <=> GDP(2-) + MNXM9326 in the intracellular. GDP-mannose:glycolipid 1,2-alpha-D-mannosyltransferase (EC 2.4.1.131), encoded by ALG11.
- GDP(2-) + MNXM9296 <=> alpha-D-Mannosyl-beta-D-mannosyl-diacetylchitobiosyldiphosphodolichol + GDP-alpha-D-mannose in the intracellular. GDP-D-mannose:D-Man-alpha-(1->3)-D-Man-beta-(1->4)-D-GlcNAc-beta-(1->4)-D-GlcNAc-diphosphodolichol alpha-6-mannosyltransferase (EC 2.4.1.257), encoded by ALG2.
- 2 CMP-N-acetyl-beta-neuraminate + MNXM9272 <=> MNXM13398 + 2 CMP in the intracellular. CMP-N-acetylneuraminate:beta-D-galactosyl 1,4-N-acetyl-beta-D-glucosamine alpha 2,6-N-acetylneuraminyltransferase (EC 2.4.99.1), encoded by ST6GAL2 or ST6GAL1.
- Dolichyl diphosphate + MNXM9288 <=> Protein asparagine + MNXM9308 in the intracellular. R05976_c (EC 2.4.99.18), encoded by STT3A or TUSC3 or DDOST or RPN1 or DAD1 or RPN2.